One subsystem of Path2Models BMID000000141462, a genome-scale metabolic model of Cellulophaga lytica (strain ATCC 23178 / DSM 7489 / JCM 8516 / NBRC 14961 / NCIMB 1423 / VKM B-1433 / Cy l20): 4 reactions and 12 genes.
The model assigns no subsystems; reactions are grouped by the KEGG pathway of their KEGG reaction, so a group may be only a fragment of its pathway. Arrows are two-way because the pipeline did not curate directions.

1. dTDP-6-deoxy-L-talose:NADP+ 4-oxidoreductase, EC 1.1.1.133, 1.1.1.134
   H(+) + dTDP-4-dehydro-6-deoxy-L-mannose(2-) + NADPH <-> NADP(+) + dTDP-6-deoxy-beta-L-mannose  (intracellular)
   Genes: CELLY_RS01435 or rfbD or MetaCyc_GHJM_388_MONOMER or MetaCyc_GHJM_1383_MONOMER

2. dTDP-4-dehydro-6-deoxy-D-glucose 3,5-epimerase, EC 5.1.3.13
   dTDP-4-dehydro-6-deoxy-L-mannose(2-) <-> dTDP-4-dehydro-6-deoxy-alpha-D-glucose  (intracellular)
   Genes: rfbC or MetaCyc_GHJM_1382_MONOMER

3. dTDPglucose 4,6-hydro-lyase, EC 4.2.1.46
   H2O + dTDP-4-dehydro-6-deoxy-alpha-D-glucose <-> dTDP-alpha-D-glucose  (intracellular)
   Genes: rfbB or CELLY_RS06855 or MetaCyc_GHJM_1380_MONOMER

4. dTTP:alpha-D-glucose-1-phosphate thymidylyltransferase, EC 2.7.7.24, 2.7.7.33
   H(+) + diphosphate(3-) + dTDP-alpha-D-glucose <-> H(+) + dTTP(3-) + alpha-D-glucose 1-phosphate(2-)  (intracellular)
   Genes: rfbA or CELLY_RS07025 or MetaCyc_GHJM_1381_MONOMER

Subsystem: Polyketide sugar unit biosynthesis